Ubiquinone and other terpenoid-quinone biosynthesis in Ligilactobacillus salivarius UCC118
Subsystem of Lactobacillus salivarius UCC118 (Tjmoutinho/Lactobacillus), a genome-scale metabolic model of Ligilactobacillus salivarius UCC118. It holds 12 reactions and 6 genes.
The model file names no subsystems; reactions are grouped by the subsystem or pathway that their identifiers have in BiGG, VMH, KEGG or MetaCyc, so a group may be only a fragment of its pathway.

- 2-Oxoglutarate + L-Tyrosine ⇌ L-Glutamate + p-hydroxyphenylpyruvate in the cytosol. L-Tyrosine:2-oxoglutarate aminotransferase (EC 2.6.1.1, 2.6.1.5, 2.6.1.57), encoded by (362948_._14_._peg_._1582 or 362948_._14_._peg_._316 or 362948_._14_._peg_._768) or 362948_._14_._peg_._910.
- ATP + CoA + Succinylbenzoate ⇌ PPi + AMP + H+ + Succinylbenzoyl-CoA in the cytosol. O-Succinylbenzoate:CoA ligase (AMP-forming) (EC 6.2.1.26), encoded by 362948_._14_._peg_._252.
- H+ + Succinylbenzoyl-CoA → H2O + 1,4-Dihydroxy-2-naphthoyl-CoA in the cytosol. 4-(2-carboxyphenyl)-4-oxobutanoyl-CoA dehydratase (cyclizing) (EC 4.1.3.36), encoded by 362948_._14_._peg_._251.
- Isochorismate → Chorismate in the cytosol. Chorismate hydroxymutase (EC 5.4.4.2, 5.4.99.6), no gene assigned.
- Chorismate → Pyruvate + 4-Hydroxybenzoate in the cytosol. chorismate pyruvate-lyase (4-hydroxybenzoate-forming) (EC 4.1.3.40), no gene assigned.
- 4-Hydroxybenzoate + Farnesylfarnesylgeraniol → PPi + H+ + 3-Octaprenyl-4-hydroxybenzoate in the cytosol. all-trans-octaprenyl-diphosphate:4-hydroxybenzoate 3-octaprenyltransferase (EC 2.5.1.-, 2.5.1.39), no gene assigned.
- H+ + 3-Octaprenyl-4-hydroxybenzoate → CO2 + 2-Octaprenylphenol in the cytosol. 3-octaprenyl-4-hydroxybenzoate carboxy-lyase (EC 4.1.1.-), no gene assigned.
- S-Adenosyl-L-methionine + 2-Octaprenyl-6-hydroxyphenol → S-Adenosyl-homocysteine + H+ + 2-Octaprenyl-6-methoxyphenol in the cytosol. S-adenosyl-L-methionine:3-(all-trans-octaprenyl)benzene-1,2-diol 2-O-methyltransferase (EC 2.1.1.222), no gene assigned.
- H2O + Succinylbenzoate → SHCHC in the cytosol. (1R,6R)-6-hydroxy-2-succinylcyclohexa-2,4-diene-1-carboxylate hydrolyase (2-succinylbenzoate-forming) (EC 4.2.1.113), no gene assigned.
- S-Adenosyl-L-methionine + 2-Octaprenyl-6-methoxy-1,4-benzoquinone → S-Adenosyl-homocysteine + H+ + 2-Octaprenyl-3-methyl-6-methoxy-1,4-benzoquinone in the cytosol. rxn03397_c (EC 2.1.1.201), no gene assigned.
- NADPH + O2 + H+ + 2-Octaprenyl-3-methyl-6-methoxy-1,4-benzoquinone → H2O + NADP + 2-Octaprenyl-3-methyl-5-hydroxy-6-methoxy-1,4-benzoquinone in the cytosol. 2-Octaprenyl-3-methyl-6-methoxy-1,4-benzoquinone ,NADPH2:oxygen oxidoreductase (EC 1.14.13.-), no gene assigned.
- S-Adenosyl-L-methionine + 2-Octaprenyl-3-methyl-5-hydroxy-6-methoxy-1,4-benzoquinone → S-Adenosyl-homocysteine + H+ + Ubiquinone-8 in the cytosol. 3-demethylubiquinone-9 3-o-methyltransferase (EC 2.1.1.64), no gene assigned.